Cardiolipin Biosynthesis CL(20:5(5Z,8Z,11Z,14Z,17Z)/18:2(9Z,12Z)/22:5(4Z,7Z,10Z,13Z,16Z)/20:3(11Z,14Z,17Z)) (SMP0243194)

Organism: Homo sapiens
Category: Metabolite Pathway / Metabolic

Summary:
Cardiolipin (CL) is an important component of the inner mitochondrial membrane where it constitutes about 20% of the total lipid composition. It is essential for the optimal function of numerous enzymes that are involved in mitochondrial energy metabolism (Wikipedia). Cardiolipin biosynthesis occurs mainly in the mitochondria, but there also exists an alternative synthesis route for CDP-diacylglycerol that takes place in the endoplasmic reticulum. This second route may supplement this pathway. All membrane-localized enzymes are coloured dark green in the image. First, dihydroxyacetone phosphate (or glycerone phosphate) from glycolysis is used by the cytosolic enzyme glycerol-3-phosphate dehydrogenase [NAD(+)] to synthesize sn-glycerol 3-phosphate. Second, the mitochondrial outer membrane enzyme glycerol-3-phosphate acyltransferase esterifies an acyl-group to the sn-1 position of sn-glycerol 3-phosphate to form 1-acyl-sn-glycerol 3-phosphate (lysophosphatidic acid or LPA). Third, the enzyme 1-acyl-sn-glycerol-3-phosphate acyltransferase converts LPA into phosphatidic acid (PA or 1,2-diacyl-sn-glycerol 3-phosphate) by esterifying an acyl-group to the sn-2 position of the glycerol backbone. PA is then transferred to the inner mitochondrial membrane to continue cardiolipin synthesis. Fourth, magnesium-dependent phosphatidate cytidylyltransferase catalyzes the conversion of PA into CDP-diacylglycerol. Fifth, CDP-diacylglycerol--glycerol-3-phosphate 3-phosphatidyltransferase synthesizes phosphatidylglycerophosphate (PGP). Sixth, phosphatidylglycerophosphatase and protein-tyrosine phosphatase dephosphorylates PGP to form phosphatidylglycerol (PG). Last, cardiolipin synthase catalyzes the synthesis of cardiolipin by transferring a phosphatidyl group from a second CDP-diacylglycerol to PG. It requires a divalent metal cation cofactor.

Proteins:
Glycerol-3-phosphate dehydrogenase [NAD(+)], cytoplasmic (GPD1, P21695); 1-Acyl-sn-glycerol-3-phosphate acyltransferase epsilon (AGPAT5, Q9NUQ2); Phosphatidate cytidylyltransferase 2 (CDS2, O95674); CDP-diacylglycerol--glycerol-3-phosphate 3-phosphatidyltransferase, mitochondrial (PGS1, Q32NB8); Phosphatidylglycerophosphatase and protein-tyrosine phosphatase 1 (PTPMT1, Q8WUK0); Cardiolipin synthase (CRLS1, Q9UJA2); Glycerol-3-phosphate acyltransferase

Genes in the diagram:
GPAM

Metabolites:
Coenzyme A; Cytidine monophosphate; Cytidine triphosphate; Dihydroxyacetone phosphate; Eicosapentaenoyl-CoA; Glycerol 3-phosphate; Hydrogen Ion; Linoleoyl-CoA; LysoPA(20:5(5Z,8Z,11Z,14Z,17Z)/0:0); NAD; NADH; PA(20:5(5Z,8Z,11Z,14Z,17Z)/18:2(9Z,12Z)); PG(16:0/16:0); Phosphate; Pyrophosphate; Water

Reactions among these elements:
1. Dihydroxyacetone phosphate + NADH => Glycerol 3-phosphate + NAD; enzyme: Glycerol-3-phosphate dehydrogenase [NAD(+)], cytoplasmic (GPD1)
2. Eicosapentaenoyl-CoA + Glycerol 3-phosphate => Coenzyme A + LysoPA(20:5(5Z,8Z,11Z,14Z,17Z)/0:0); enzyme: Glycerol-3-phosphate acyltransferase (GPAM)

References:
PMID 16678169, PMID 21173190, PMID 22409430, PMID 18238778, PMID 16460752, PMID 24549054, PMID 7772607, PMID 14702039, PMID 17974005